Pathway: Microbial metabolism in diverse environments - Phenylobacterium zucineum (part 2 of 2)
KEGG pathway pzu01120
Organism: Phenylobacterium zucineum (Prokaryotes > Bacteria > Alphaproteobacteria > Phenylobacterium)
Projected from a reference pathway through KEGG orthologs, so not all of it need apply to this organism.

## Further reactions
  Pyruvate <=> Acetyl-CoA. Pyruvate + CoA + NAD+ <=> Acetyl-CoA + CO2 + NADH + H+ (R00209, EC 1.2.1.104). Catalysed by pyruvate dehydrogenase E1 component subunit alpha: pdhA (PHZ_c1744), pdhA (PHZ_p0048), PHZ_p0126; pyruvate dehydrogenase E1 component subunit beta: pdhB (PHZ_c1743); pyruvate dehydrogenase E1 component: PHZ_c0073; dihydrolipoyl dehydrogenase: PHZ_c1739, lpdA (PHZ_c3337); pyruvate dehydrogenase E2 component (dihydrolipoyllysine-residue acetyltransferase): aceF (PHZ_c1741).
  Succinate semialdehyde <=> Succinate. Succinate semialdehyde + NAD+ + H2O <=> Succinate + NADH + H+ (R00713, EC 1.2.1.16). Catalysed by succinate-semialdehyde dehydrogenase / glutarate-semialdehyde dehydrogenase: PHZ_c1634, gabD.
  Succinate semialdehyde <=> Succinate. Succinate semialdehyde + NADP+ + H2O <=> Succinate + NADPH + H+ (R00714, EC 1.2.1.16, 1.2.1.79). Catalysed by succinate-semialdehyde dehydrogenase / glutarate-semialdehyde dehydrogenase: PHZ_c1634, gabD.
  (S)-3-Hydroxybutanoyl-CoA <=> Acetoacetyl-CoA. (S)-3-Hydroxybutanoyl-CoA + NADP+ <=> Acetoacetyl-CoA + NADPH + H+ (R01976, EC 1.1.1.157). Catalysed by 3-hydroxybutyryl-CoA dehydrogenase: hbd.
  Oxaloacetate <=> Phosphoenolpyruvate. GTP + Oxaloacetate <=> GDP + Phosphoenolpyruvate + CO2 (R00431, EC 4.1.1.32). Catalysed by phosphoenolpyruvate carboxykinase (GTP): PHZ_c2232.
  Oxaloacetate <=> Phosphoenolpyruvate. ITP + Oxaloacetate <=> IDP + Phosphoenolpyruvate + CO2 (R00726, EC 4.1.1.32). Catalysed by phosphoenolpyruvate carboxykinase (GTP): PHZ_c2232.
  Adipyl-CoA <=> 5-Carboxy-2-pentenoyl-CoA. Adipyl-CoA + FAD <=> 5-Carboxy-2-pentenoyl-CoA + FADH2 (R06943, EC 1.3.99.-). Catalysed by acyl-CoA dehydrogenase: PHZ_c0890, PHZ_c2524.
  L-Glutamate <=> L-Glutamine. 2 L-Glutamate + NADP+ <=> L-Glutamine + 2-Oxoglutarate + NADPH + H+ (R00114, EC 1.4.1.13). Catalysed by glutamate synthase (NADPH) large chain: gltB; glutamate synthase (NADPH) small chain: gltD.
  L-Glutamate <=> 2-Oxoglutarate. L-Glutamate + NAD+ + H2O <=> 2-Oxoglutarate + Ammonia + NADH + H+ (R00243, EC 1.4.1.2, 1.4.1.3). Catalysed by glutamate dehydrogenase (NAD(P)+): PHZ_c2434; glutamate dehydrogenase: PHZ_c3498.
  2-Oxoglutarate <=> Succinyl-CoA. 2-Oxoglutarate + CoA + NAD+ <=> Succinyl-CoA + CO2 + NADH + H+ (R08549, EC 1.2.1.105). Catalysed by 2-oxoglutarate dehydrogenase E1 component: sucA (PHZ_c0160); dihydrolipoyl dehydrogenase: PHZ_c1739, lpdA; 2-oxoglutarate dehydrogenase E2 component (dihydrolipoamide succinyltransferase): sucB (PHZ_c0161).
  4-Aminobutanoate <=> Succinate semialdehyde. 4-Aminobutanoate + 2-Oxoglutarate <=> Succinate semialdehyde + L-Glutamate (R01648, EC 2.6.1.19). Catalysed by 4-aminobutyrate aminotransferase / (S)-3-amino-2-methylpropionate transaminase / 5-aminovalerate transaminase: PHZ_c2000.
  L-Glutamate <=> L-Glutamyl-tRNA(Glu). tRNA(Glu) + L-Glutamate + ATP <=> L-Glutamyl-tRNA(Glu) + Diphosphate + AMP (R05578, EC 6.1.1.17). Catalysed by glutamyl-tRNA synthetase: gltX (PHZ_c1764).
  (S)-4-Amino-5-oxopentanoate <=> 5-Aminolevulinate. 5-Aminolevulinate <=> (S)-4-Amino-5-oxopentanoate (R02272, EC 5.4.3.8). Catalysed by glutamate-1-semialdehyde 2,1-aminomutase: PHZ_c2109, hemL (PHZ_c2273).
  5-Aminolevulinate <=> Porphobilinogen. 2 5-Aminolevulinate <=> Porphobilinogen + 2 H2O (R00036, EC 4.2.1.24). Catalysed by porphobilinogen synthase: hemB (PHZ_c1682).
  Porphobilinogen <=> Hydroxymethylbilane. 4 Porphobilinogen + H2O <=> Hydroxymethylbilane + 4 Ammonia (R00084, EC 2.5.1.61). Catalysed by hydroxymethylbilane synthase: hemC (PHZ_c3405).
  Hydroxymethylbilane <=> Uroporphyrinogen III. Hydroxymethylbilane <=> Uroporphyrinogen III + H2O (R03165, EC 4.2.1.75). Catalysed by uroporphyrinogen-III synthase: hemD (PHZ_c3404).
  Uroporphyrinogen III <=> Precorrin 2. 2 S-Adenosyl-L-methionine + Uroporphyrinogen III <=> 2 S-Adenosyl-L-homocysteine + Precorrin 2 (R03194, EC 2.1.1.107). Catalysed by uroporphyrin-III C-methyltransferase: PHZ_c0972, PHZ_c2044.
  Isocitrate <=> Glyoxylate. Isocitrate <=> Succinate + Glyoxylate (R00479, EC 4.1.3.1). Catalysed by isocitrate/methylisocitrate lyase: aceA (PHZ_c3210).
  3-Phospho-D-glycerate <=> 3-Phosphonooxypyruvate. 3-Phospho-D-glycerate + NAD+ <=> 3-Phosphonooxypyruvate + NADH + H+ (R01513, EC 1.1.1.95). Catalysed by D-3-phosphoglycerate dehydrogenase / 2-oxoglutarate reductase: serA (PHZ_c3272).
  D-Ribose 5-phosphate <=> 5-Phospho-alpha-D-ribose 1-diphosphate. ATP + D-Ribose 5-phosphate <=> AMP + 5-Phospho-alpha-D-ribose 1-diphosphate (R01049, EC 2.7.6.1). Catalysed by ribose-phosphate pyrophosphokinase: PHZ_c0462, PHZ_c0646, prsA (PHZ_c2861), PHZ_p0143.
  D-Lysine <=> 6-Amino-2-oxohexanoate. D-Lysine + 2-Oxo acid <=> 6-Amino-2-oxohexanoate + D-Amino acid (R02851, EC 2.6.1.21). Catalysed by D-alanine transaminase: PHZ_c1727.
  L-Serine <=> O-Acetyl-L-serine. L-Serine + Acetyl-CoA <=> O-Acetyl-L-serine + CoA (R00586, EC 2.3.1.30). Catalysed by serine O-acetyltransferase: cysE (PHZ_c2225).
  Hydrogen sulfide + O-Acetyl-L-serine <=> Acetate + L-Cysteine. O-Acetyl-L-serine + Hydrogen sulfide <=> L-Cysteine + Acetate (R00897, EC 2.5.1.47). Catalysed by cysteine synthase: cysB (PHZ_c1628), cysK (PHZ_c3357).
  L-Serine <=> 5,10-Methylenetetrahydromethanopterin. L-Serine + 5,6,7,8-Tetrahydromethanopterin <=> 5,10-Methylenetetrahydromethanopterin + Glycine + H2O (R09099, EC 2.1.2.1). Catalysed by glycine hydroxymethyltransferase: glyA.
  2-Phospho-D-glycerate <=> 3-Phospho-D-glycerate (R01518, EC 5.4.2.11). Catalysed by 2,3-bisphosphoglycerate-dependent phosphoglycerate mutase: gpm (PHZ_c2957), PHZ_p0028, PHZ_p0066.
  alpha-D-Glucose 6-phosphate <=> beta-D-Fructose 6-phosphate (R02740, EC 5.3.1.9). Catalysed by glucose-6-phosphate isomerase: pgi.
  Homogentisate <=> 4-Maleylacetoacetate. Homogentisate + Oxygen <=> 4-Maleylacetoacetate (R02519, EC 1.13.11.5). Catalysed by homogentisate 1,2-dioxygenase: hmgA (PHZ_c2831).
  4-Maleylacetoacetate <=> 4-Fumarylacetoacetate (R03181, EC 5.2.1.2). Catalysed by maleylacetoacetate isomerase: PHZ_c0314.
  3-Fumarylpyruvate <=> Fumarate + Pyruvate. 3-Fumarylpyruvate + H2O <=> Fumarate + Pyruvate (R01085, EC 3.7.1.20). Catalysed by fumarylpyruvate hydrolase: PHZ_c0313.
  4-Hydroxybenzoate <=> Phenol. 4-Hydroxybenzoate <=> Phenol + CO2 (R01238, EC 4.1.1.61). Catalysed by flavin prenyltransferase: ubiX (PHZ_c3291).
  S-(Hydroxymethyl)glutathione <=> S-Formylglutathione. S-(Hydroxymethyl)glutathione + NAD+ <=> S-Formylglutathione + NADH + H+ (R06983, EC 1.1.1.284). Catalysed by S-(hydroxymethyl)glutathione dehydrogenase / alcohol dehydrogenase: adhI (PHZ_c0845), PHZ_c2025.
  S-Formylglutathione <=> Formate. S-Formylglutathione + H2O <=> Formate + Glutathione (R00527, EC 3.1.2.12). Catalysed by S-formylglutathione hydrolase: PHZ_c2024.
  2-Dehydro-3-deoxy-D-gluconate <=> (4S)-4,6-Dihydroxy-2,5-dioxohexanoate. 2-Dehydro-3-deoxy-D-gluconate + NAD+ <=> (4S)-4,6-Dihydroxy-2,5-dioxohexanoate + NADH + H+ (R01542, EC 1.1.1.127). Catalysed by 2-dehydro-3-deoxy-D-gluconate 5-dehydrogenase: kduD (PHZ_c2450).
  L-Aspartate 4-semialdehyde <=> (2S,4S)-4-Hydroxy-2,3,4,5-tetrahydrodipicolinate. L-Aspartate 4-semialdehyde + Pyruvate <=> (2S,4S)-4-Hydroxy-2,3,4,5-tetrahydrodipicolinate + H2O (R10147, EC 4.3.3.7). Catalysed by 4-hydroxy-tetrahydrodipicolinate synthase: dapA (PHZ_c1890).
  Ectoine <=> 5-Hydroxyectoine. Ectoine + 2-Oxoglutarate + Oxygen <=> 5-Hydroxyectoine + Succinate + CO2 (R08050, EC 1.14.11.55). Catalysed by ectoine hydroxylase: PHZ_c1338.
  Pimeloyl-CoA <=> 6-Carboxyhex-2-enoyl-CoA. Pimeloyl-CoA + NAD+ <=> 6-Carboxyhex-2-enoyl-CoA + NADH + H+ (R05311, EC 1.3.1.62). Catalysed by pimeloyl-CoA dehydrogenase large subunit: PHZ_c2336; pimeloyl-CoA dehydrogenase small subunit: PHZ_c2335.
  3-Hydroxypimeloyl-CoA <=> 3-Oxopimeloyl-CoA. 3-Hydroxypimeloyl-CoA + NAD+ <=> 3-Oxopimeloyl-CoA + NADH + H+ (R05305, EC 1.1.1.35). Catalysed by 3-hydroxyacyl-CoA dehydrogenase: PHZ_c3217.
  Xanthine <=> Urate. Xanthine + NAD+ + H2O <=> Urate + NADH + H+ (R02103, EC 1.17.1.4). Catalysed by xanthine dehydrogenase YagR molybdenum-binding subunit: PHZ_c0740; xanthine dehydrogenase YagS FAD-binding subunit: PHZ_c0739; xanthine dehydrogenase YagT iron-sulfur-binding subunit: PHZ_c0738.
  Ammonia <=> L-Glutamine. ATP + L-Glutamate + Ammonia <=> ADP + Orthophosphate + L-Glutamine (R00253, EC 6.3.1.2). Catalysed by glutamine synthetase: glnA (PHZ_c1572).
  (S)-Allantoin <=> (R)(-)-Allantoin (R03925, EC 5.1.99.3). Catalysed by allantoin racemase: PHZ_c2409, PHZ_c2439.
  Acrylic acid <=> Acrylamide. Acrylic acid + Ammonia <=> Acrylamide + H2O (R05551, EC 3.5.1.4). Catalysed by amidase: PHZ_c1200, PHZ_c2274, PHZ_c2497, PHZ_c2673.
  3'-Phosphoadenylyl sulfate <=> Adenylyl sulfate. 3'-Phosphoadenylyl sulfate + H2O <=> Adenylyl sulfate + Orthophosphate (R00508, EC 3.1.3.7). Catalysed by 3'(2'), 5'-bisphosphate nucleotidase: cysQ (PHZ_c0294).
  O-Succinyl-L-homoserine + Hydrogen sulfide <=> L-Homocysteine + Succinate (R01288, EC 2.5.1.-). Catalysed by O-succinylhomoserine sulfhydrylase: PHZ_c2936.
  Hydrogen sulfide <=> Polysulfide. n Hydrogen sulfide + n Quinone <=> Polysulfide + n Hydroquinone (R10152, EC 1.8.5.4). Catalysed by sulfide:quinone oxidoreductase: PHZ_c0068.
  Thiosulfate <=> Sulfite. Thiosulfate + Cyanide ion <=> Sulfite + Thiocyanate (R01931, EC 2.8.1.1). Catalysed by thiosulfate/3-mercaptopyruvate sulfurtransferase: PHZ_c1629.
  D-Glucose 1-phosphate <=> UDP-glucose. UTP + D-Glucose 1-phosphate <=> Diphosphate + UDP-glucose (R00289, EC 2.7.7.9). Catalysed by UTP--glucose-1-phosphate uridylyltransferase: galU (PHZ_c2965).
  UDP-glucose <=> UDP-glucuronate. UDP-glucose + H2O + 2 NAD+ <=> UDP-glucuronate + 2 NADH + 2 H+ (R00286, EC 1.1.1.22). Catalysed by UDPglucose 6-dehydrogenase: ugd (PHZ_c2961).
  O-Phospho-L-serine <=> L-Serine. O-Phospho-L-serine + H2O <=> L-Serine + Orthophosphate (R00582, EC 3.1.3.3). Catalysed by phosphoserine phosphatase: serB (PHZ_c0875).
  (R)-Lactate <=> Pyruvate. (R)-Lactate + NAD+ <=> Pyruvate + NADH + H+ (R00704, EC 1.1.1.28). Catalysed by D-lactate dehydrogenase: ldhA (PHZ_p0157).
  Ethanol <=> Acetaldehyde. Ethanol + NAD+ <=> Acetaldehyde + NADH + H+ (R00754, EC 1.1.1.1). Catalysed by S-(hydroxymethyl)glutathione dehydrogenase / alcohol dehydrogenase: adhI, PHZ_c2025; alcohol dehydrogenase, propanol-preferring: PHZ_c2794.
  D-Fructose 1-phosphate <=> Glycerone phosphate. D-Fructose 1-phosphate <=> Glycerone phosphate + D-Glyceraldehyde (R02568, EC 4.1.2.13). Catalysed by fructose-bisphosphate aldolase, class II: fbaA.
  alpha-D-Glucose <=> beta-D-Glucose (R01602, EC 5.1.3.3). Catalysed by aldose 1-epimerase: PHZ_c2077.
  D-Glucono-1,5-lactone <=> D-Gluconic acid. D-Glucono-1,5-lactone + H2O <=> D-Gluconic acid (R01519, EC 3.1.1.17). Catalysed by gluconolactonase: PHZ_c0815, PHZ_c2847.
  beta-D-Glucose <=> beta-D-Glucose 6-phosphate. ATP + beta-D-Glucose <=> ADP + beta-D-Glucose 6-phosphate (R01600, EC 2.7.1.2). Catalysed by glucokinase: glk (PHZ_c3251), PHZ_p0117.
  alpha-D-Glucose <=> alpha-D-Glucose 6-phosphate. ATP + alpha-D-Glucose <=> ADP + alpha-D-Glucose 6-phosphate (R01786, EC 2.7.1.2). Catalysed by glucokinase: glk, PHZ_p0117.
  D-Glucose 1-phosphate <=> alpha-D-Glucose 6-phosphate (R00959, EC 5.4.2.2). Catalysed by phosphoglucomutase: PHZ_p0171; phosphomannomutase / phosphoglucomutase: PHZ_c2960.
  Benzoyl phosphate <=> Benzoate. Benzoyl phosphate + H2O <=> Benzoate + Orthophosphate (R01421, EC 3.6.1.7). Catalysed by acylphosphatase: PHZ_c0095.
  Delta4-Dafachronic acid <=> (25S)-3-Oxocholest-4-en-26-oyl-CoA. ATP + Delta4-Dafachronic acid + CoA <=> AMP + Diphosphate + (25S)-3-Oxocholest-4-en-26-oyl-CoA (R10770, EC 6.2.1.42). Catalysed by 3-oxocholest-4-en-26-oate---CoA ligase: PHZ_c2065.
  (25R)-3-Oxocholest-4-en-26-oate <=> (25R)-3-Oxocholest-4-en-26-oyl-CoA. (25R)-3-Oxocholest-4-en-26-oate + ATP + CoA <=> (25R)-3-Oxocholest-4-en-26-oyl-CoA + AMP + Diphosphate (R13461, EC 6.2.1.42). Catalysed by 3-oxocholest-4-en-26-oate---CoA ligase: PHZ_c2065.
  D-Glucuronate <=> D-Fructuronate (R01482, EC 5.3.1.12). Catalysed by glucuronate isomerase: PHZ_c2452.
  Pyridoxamine <=> Pyridoxal. Pyridoxamine + H2O + Oxygen <=> Pyridoxal + Ammonia + Hydrogen peroxide (R01710, EC 1.4.3.5). Catalysed by pyridoxamine 5'-phosphate oxidase: pdxH (PHZ_c2738).
  Pyridoxine <=> Pyridoxal. Pyridoxine + Oxygen <=> Pyridoxal + Hydrogen peroxide (R01711, EC 1.4.3.5). Catalysed by pyridoxamine 5'-phosphate oxidase: pdxH.
  L-Homoserine <=> O-Phospho-L-homoserine. ATP + L-Homoserine <=> ADP + O-Phospho-L-homoserine (R01771, EC 2.7.1.39). Catalysed by homoserine kinase type II: thrB (PHZ_c2890).
  O-Phospho-L-homoserine <=> L-Threonine. O-Phospho-L-homoserine + H2O <=> L-Threonine + Orthophosphate (R01466, EC 4.2.3.1). Catalysed by threonine synthase: thrC (PHZ_c0549).
  L-Threonine <=> Glycine. L-Threonine <=> Glycine + Acetaldehyde (R00751, EC 4.1.2.48). Catalysed by threonine aldolase: PHZ_c0751.
  L-Homoserine <=> L-Aspartate 4-semialdehyde. L-Homoserine + NAD+ <=> L-Aspartate 4-semialdehyde + NADH + H+ (R01773, EC 1.1.1.3). Catalysed by homoserine dehydrogenase: hom (PHZ_c1643).
  L-Homoserine <=> L-Aspartate 4-semialdehyde. L-Homoserine + NADP+ <=> L-Aspartate 4-semialdehyde + NADPH + H+ (R01775, EC 1.1.1.3). Catalysed by homoserine dehydrogenase: hom.
  L-Homoserine <=> O-Succinyl-L-homoserine. Succinyl-CoA + L-Homoserine <=> CoA + O-Succinyl-L-homoserine (R01777, EC 2.3.1.46). Catalysed by homoserine O-acetyltransferase/O-succinyltransferase: PHZ_c0439, PHZ_c0955.
  D-Mannonate <=> D-Fructuronate. D-Mannonate + NAD+ <=> D-Fructuronate + NADH + H+ (R02454, EC 1.1.1.57). Catalysed by fructuronate reductase: mtlK (PHZ_c2458).
  (4R,7R)-4-Isopropenyl-7-methyl-2-oxo-oxepanone <=> (3R)-6-Hydroxy-3-isopropenyl-heptanoate. (4R,7R)-4-Isopropenyl-7-methyl-2-oxo-oxepanone + H2O <=> (3R)-6-Hydroxy-3-isopropenyl-heptanoate (R06390, EC 3.1.1.83). Catalysed by epsilon-lactone hydrolase: PHZ_c1044.
  epsilon-Caprolactone <=> 6-Hydroxyhexanoic acid. epsilon-Caprolactone + H2O <=> 6-Hydroxyhexanoic acid (R03751, EC 3.1.1.17, 3.1.1.83). Catalysed by gluconolactonase: PHZ_c0815, PHZ_c2847; epsilon-lactone hydrolase: PHZ_c1044.
  N-Succinyl-LL-2,6-diaminoheptanedioate <=> LL-2,6-Diaminoheptanedioate. N-Succinyl-LL-2,6-diaminoheptanedioate + H2O <=> Succinate + LL-2,6-Diaminoheptanedioate (R02734, EC 3.5.1.18). Catalysed by succinyl-diaminopimelate desuccinylase: dapE (PHZ_c0379).
  LL-2,6-Diaminoheptanedioate <=> meso-2,6-Diaminoheptanedioate (R02735, EC 5.1.1.7). Catalysed by diaminopimelate epimerase: dapF (PHZ_c0127).
  meso-2,6-Diaminoheptanedioate <=> L-Lysine. meso-2,6-Diaminoheptanedioate <=> L-Lysine + CO2 (R00451, EC 4.1.1.20). Catalysed by diaminopimelate decarboxylase: lysA (PHZ_c0634).
  L-Fuculose 1-phosphate <=> (S)-Lactaldehyde + Glycerone phosphate. L-Fuculose 1-phosphate <=> Glycerone phosphate + (S)-Lactaldehyde (R02262, EC 4.1.2.17). Catalysed by L-fuculose-phosphate aldolase: PHZ_c2107.
  2-Carboxy-2,5-dihydro-5-oxofuran-2-acetate <=> 2-Oxo-2,3-dihydrofuran-5-acetate. 2-Carboxy-2,5-dihydro-5-oxofuran-2-acetate <=> 2-Oxo-2,3-dihydrofuran-5-acetate + CO2 (R03470, EC 4.1.1.44). Catalysed by 4-carboxymuconolactone decarboxylase: PHZ_c2843.
  3-Hydroxy-3-(4-methylpent-3-en-1-yl)glutaryl-CoA <=> 7-Methyl-3-oxo-6-octenoyl-CoA. 3-Hydroxy-3-(4-methylpent-3-en-1-yl)glutaryl-CoA <=> 7-Methyl-3-oxo-6-octenoyl-CoA + Acetate (R08090, EC 4.1.3.4). Catalysed by hydroxymethylglutaryl-CoA lyase: mvaB (PHZ_c0425).
  O-Phospho-L-serine <=> 3-Phosphonooxypyruvate. O-Phospho-L-serine + 2-Oxoglutarate <=> 3-Phosphonooxypyruvate + L-Glutamate (R04173, EC 2.6.1.52). Catalysed by phosphoserine aminotransferase: serC (PHZ_c3273).
  2,3,4,5-Tetrahydrodipicolinate <=> (2S,4S)-4-Hydroxy-2,3,4,5-tetrahydrodipicolinate. 2,3,4,5-Tetrahydrodipicolinate + NAD+ + H2O <=> (2S,4S)-4-Hydroxy-2,3,4,5-tetrahydrodipicolinate + NADH + H+ (R04198, EC 1.17.1.8). Catalysed by 4-hydroxy-tetrahydrodipicolinate reductase: dapB (PHZ_c3421).
  2,3,4,5-Tetrahydrodipicolinate <=> (2S,4S)-4-Hydroxy-2,3,4,5-tetrahydrodipicolinate. 2,3,4,5-Tetrahydrodipicolinate + NADP+ + H2O <=> (2S,4S)-4-Hydroxy-2,3,4,5-tetrahydrodipicolinate + NADPH + H+ (R04199, EC 1.17.1.8). Catalysed by 4-hydroxy-tetrahydrodipicolinate reductase: dapB.
  Protoanemonin <=> cis-Acetylacrylate. Protoanemonin + H2O <=> cis-Acetylacrylate (R05510, EC 3.1.1.45). Catalysed by carboxymethylenebutenolidase: PHZ_c0272, PHZ_c2866, PHZ_c2867, ysgA (PHZ_c3529).
  2,3,4,5-Tetrahydrodipicolinate <=> N-Succinyl-2-L-amino-6-oxoheptanedioate. Succinyl-CoA + 2,3,4,5-Tetrahydrodipicolinate + H2O <=> CoA + N-Succinyl-2-L-amino-6-oxoheptanedioate (R04365, EC 2.3.1.117). Catalysed by 2,3,4,5-tetrahydropyridine-2,6-dicarboxylate N-succinyltransferase: dapD (PHZ_c0384).
  N-Succinyl-LL-2,6-diaminoheptanedioate <=> N-Succinyl-2-L-amino-6-oxoheptanedioate. N-Succinyl-LL-2,6-diaminoheptanedioate + 2-Oxoglutarate <=> N-Succinyl-2-L-amino-6-oxoheptanedioate + L-Glutamate (R04475, EC 2.6.1.17). Catalysed by acetylornithine/N-succinyldiaminopimelate aminotransferase: argD (PHZ_c2939); N-succinyldiaminopimelate aminotransferase: PHZ_c3134.
  cis-4-Carboxymethylenebut-2-en-4-olide <=> 2-Maleylacetate. cis-4-Carboxymethylenebut-2-en-4-olide + H2O <=> 2-Maleylacetate (R03893, EC 3.1.1.45). Catalysed by carboxymethylenebutenolidase: PHZ_c0272, PHZ_c2866, PHZ_c2867, ysgA.
  1,2-Dichloroethane <=> 2-Chloroethanol. 1,2-Dichloroethane + H2O <=> 2-Chloroethanol + Hydrochloric acid (R05284, EC 3.8.1.5). Catalysed by haloalkane dehalogenase: dhlA (PHZ_c2250).
  Chloroacetaldehyde <=> Chloroacetic acid. Chloroacetaldehyde + NAD+ + H2O <=> Chloroacetic acid + NADH + H+ (R05286, EC 1.2.1.3). Catalysed by aldehyde dehydrogenase (NAD+): aldA, PHZ_c2846.
  Chloroacetic acid <=> Glycolate. Chloroacetic acid + H2O <=> Glycolate + Hydrochloric acid (R05287, EC 3.8.1.2). Catalysed by 2-haloacid dehalogenase: PHZ_c3119.
  trans-1,3-Dichloropropene <=> trans-3-Chloro-2-propene-1-ol. trans-1,3-Dichloropropene + H2O <=> trans-3-Chloro-2-propene-1-ol + Hydrochloric acid (R05367, EC 3.8.1.5). Catalysed by haloalkane dehalogenase: dhlA.
  trans-3-Chloro-2-propene-1-ol <=> trans-3-Chloroallyl aldehyde. trans-3-Chloro-2-propene-1-ol + NAD+ <=> trans-3-Chloroallyl aldehyde + NADH + H+ (R05233, EC 1.1.1.1). Catalysed by S-(hydroxymethyl)glutathione dehydrogenase / alcohol dehydrogenase: adhI, PHZ_c2025; alcohol dehydrogenase, propanol-preferring: PHZ_c2794.
  trans-3-Chloroallyl aldehyde <=> trans-3-Chloroacrylic acid. trans-3-Chloroallyl aldehyde + H2O <=> trans-3-Chloroacrylic acid + 2 H+ (R05237, EC 1.2.1.3). Catalysed by aldehyde dehydrogenase (NAD+): aldA, PHZ_c2846.
  cis-1,3-Dichloropropene <=> cis-3-Chloro-2-propene-1-ol. cis-1,3-Dichloropropene + H2O <=> cis-3-Chloro-2-propene-1-ol + Hydrochloric acid (R05368, EC 3.8.1.5). Catalysed by haloalkane dehalogenase: dhlA.
  cis-3-Chloro-2-propene-1-ol <=> cis-3-Chloroallyl aldehyde. cis-3-Chloro-2-propene-1-ol + NAD+ <=> cis-3-Chloroallyl aldehyde + NADH + H+ (R05234, EC 1.1.1.1). Catalysed by S-(hydroxymethyl)glutathione dehydrogenase / alcohol dehydrogenase: adhI, PHZ_c2025; alcohol dehydrogenase, propanol-preferring: PHZ_c2794.
  cis-3-Chloroallyl aldehyde <=> cis-3-Chloroacrylic acid. cis-3-Chloroallyl aldehyde + H2O <=> cis-3-Chloroacrylic acid + 2 H+ (R05238, EC 1.2.1.3). Catalysed by aldehyde dehydrogenase (NAD+): aldA, PHZ_c2846.
  1,3,4,6-Tetrachloro-1,4-cyclohexadiene <=> 2,4,5-Trichloro-2,5-cyclohexadiene-1-ol. 1,3,4,6-Tetrachloro-1,4-cyclohexadiene + H2O <=> 2,4,5-Trichloro-2,5-cyclohexadiene-1-ol + Hydrochloric acid (R05369, EC 3.8.1.5). Catalysed by haloalkane dehalogenase: dhlA.
  2,4,5-Trichloro-2,5-cyclohexadiene-1-ol <=> 2,5-Dichloro-2,5-cyclohexadiene-1,4-diol. 2,4,5-Trichloro-2,5-cyclohexadiene-1-ol + H2O <=> 2,5-Dichloro-2,5-cyclohexadiene-1,4-diol + Hydrochloric acid (R05370, EC 3.8.1.5). Catalysed by haloalkane dehalogenase: dhlA.
  Phenylpropanoate <=> cis-3-(Carboxy-ethyl)-3,5-cyclo-hexadiene-1,2-diol. Phenylpropanoate + Oxygen + NADH + H+ <=> cis-3-(Carboxy-ethyl)-3,5-cyclo-hexadiene-1,2-diol + NAD+ (R06782, EC 1.14.12.19). Catalysed by 3-phenylpropionate/trans-cinnamate dioxygenase ferredoxin reductase component: PHZ_c0214.
  cis-2-Chloro-4-carboxymethylenebut-2-en-1,4-olide <=> 2-Chloromaleylacetate. cis-2-Chloro-4-carboxymethylenebut-2-en-1,4-olide + H2O <=> 2-Chloromaleylacetate (R05511, EC 3.1.1.45). Catalysed by carboxymethylenebutenolidase: PHZ_c0272, PHZ_c2866, PHZ_c2867, ysgA.
  trans-4-Carboxymethylenebut-2-en-4-olide <=> 2-Maleylacetate. trans-4-Carboxymethylenebut-2-en-4-olide + H2O <=> 2-Maleylacetate (R06838, EC 3.1.1.45). Catalysed by carboxymethylenebutenolidase: PHZ_c0272, PHZ_c2866, PHZ_c2867, ysgA.
  D-Mannonate <=> 2-Dehydro-3-deoxy-D-gluconate. D-Mannonate <=> 2-Dehydro-3-deoxy-D-gluconate + H2O (R05606, EC 4.2.1.8). Catalysed by mannonate dehydratase: PHZ_c2476.
  Ferulate <=> Feruloyl-CoA. Ferulate + CoA + ATP <=> Feruloyl-CoA + Products of ATP breakdown (R05744, EC 6.2.1.34). Catalysed by trans-feruloyl-CoA synthase: fcs (PHZ_c0568), PHZ_c1128, PHZ_c2519, PHZ_c2557.
  N-Cyclohexylformamide <=> Cyclohexyl isocyanide. N-Cyclohexylformamide <=> Cyclohexyl isocyanide + H2O (R05771, EC 4.2.1.103). Catalysed by cyclohexyl-isocyanide hydratase: PHZ_c2614.
  (4S,7R)-4-Isopropenyl-7-methyl-2-oxo-oxepanone <=> (3S)-6-Hydroxy-3-isopropenyl-heptanoate. (4S,7R)-4-Isopropenyl-7-methyl-2-oxo-oxepanone + H2O <=> (3S)-6-Hydroxy-3-isopropenyl-heptanoate (R06392, EC 3.1.1.83). Catalysed by epsilon-lactone hydrolase: PHZ_c1044.
  (R)-Limonene <=> Limonene-1,2-epoxide. (R)-Limonene + NADH + Oxygen + H+ <=> Limonene-1,2-epoxide + NAD+ + H2O (R06398, EC 1.14.13.107). Catalysed by limonene 1,2-monooxygenase: PHZ_c1133.
  Limonene-1,2-epoxide <=> Limonene-1,2-diol. Limonene-1,2-epoxide + H2O <=> Limonene-1,2-diol (R05784, EC 3.3.2.8). Catalysed by limonene-1,2-epoxide hydrolase: PHZ_c0728.
  2,5-Dichloro-carboxymethylenebut-2-en-4-olide <=> 2,5-Dichloro-4-oxohex-2-enedioate. 2,5-Dichloro-carboxymethylenebut-2-en-4-olide + H2O <=> 2,5-Dichloro-4-oxohex-2-enedioate (R06835, EC 3.1.1.45). Catalysed by carboxymethylenebutenolidase: PHZ_c0272, PHZ_c2866, PHZ_c2867, ysgA.
  4'-Hydroxyacetophenone <=> 4-Hydroxyphenyl acetate. 4'-Hydroxyacetophenone + NADPH + H+ + Oxygen <=> 4-Hydroxyphenyl acetate + NADP+ + H2O (R06892, EC 1.14.13.84). Catalysed by 4-hydroxyacetophenone monooxygenase: PHZ_c1807.
  1-Hydroxymethylnaphthalene <=> 1-Naphthaldehyde. 1-Hydroxymethylnaphthalene + NAD+ <=> 1-Naphthaldehyde + NADH + H+ (R06917, EC 1.1.1.1). Catalysed by S-(hydroxymethyl)glutathione dehydrogenase / alcohol dehydrogenase: adhI, PHZ_c2025; alcohol dehydrogenase, propanol-preferring: PHZ_c2794.
  (2-Naphthyl)methanol <=> 2-Naphthaldehyde. (2-Naphthyl)methanol + NAD+ <=> 2-Naphthaldehyde + NADH + H+ (R06927, EC 1.1.1.1). Catalysed by S-(hydroxymethyl)glutathione dehydrogenase / alcohol dehydrogenase: adhI, PHZ_c2025; alcohol dehydrogenase, propanol-preferring: PHZ_c2794.
  2-Phenylacetamide <=> Phenylacetic acid. 2-Phenylacetamide + H2O <=> Phenylacetic acid + Ammonia (R02540, EC 3.5.1.4). Catalysed by amidase: PHZ_c1200, PHZ_c2274, PHZ_c2497, PHZ_c2673.
  beta-1,2,3,4,5,6-Hexachlorocyclohexane <=> beta-2,3,4,5,6-Pentachlorocyclohexanol. beta-1,2,3,4,5,6-Hexachlorocyclohexane + H2O <=> beta-2,3,4,5,6-Pentachlorocyclohexanol + Hydrochloric acid (R07669, EC 3.8.1.5). Catalysed by haloalkane dehalogenase: dhlA.
  beta-2,3,4,5,6-Pentachlorocyclohexanol <=> beta-2,3,5,6-Tetrachloro-1,4-cyclohexanediol. beta-2,3,4,5,6-Pentachlorocyclohexanol + H2O <=> beta-2,3,5,6-Tetrachloro-1,4-cyclohexanediol + Hydrochloric acid (R07670, EC 3.8.1.5). Catalysed by haloalkane dehalogenase: dhlA.
  Thiobenzamide <=> Thiobenzamide S-oxide. Thiobenzamide + Oxygen + NADPH + H+ <=> Thiobenzamide S-oxide + NADP+ + H2O (R07836, EC 1.14.13.-). Catalysed by monooxygenase: PHZ_c1911, PHZ_p0310.
  Thiobenzamide S-oxide <=> Thiobenzamide S,S-dioxide. Thiobenzamide S-oxide + NADPH + H+ + Oxygen <=> Thiobenzamide S,S-dioxide + NADP+ + H2O (R07837, EC 1.14.13.-). Catalysed by monooxygenase: PHZ_c1911, PHZ_p0310.
  Benzamide <=> Benzoate. Benzamide + H2O <=> Benzoate + Ammonia (R05590, EC 3.5.1.4). Catalysed by amidase: PHZ_c1200, PHZ_c2274, PHZ_c2497, PHZ_c2673.
  Links (R)-(+)-Citronellal and Citronellate. (R)-(+)-Citronellal + NAD+ + H2O <=> Citronellate + NADH + H+ (R08087, EC 1.2.1.-). Catalysed by citronellol/citronellal dehydrogenase: PHZ_c2883.
  Links (S)-(-)-Citronellal and Citronellate. (S)-(-)-Citronellal + NAD+ + H2O <=> Citronellate + NADH + H+ (R08096, EC 1.2.1.-). Catalysed by citronellol/citronellal dehydrogenase: PHZ_c2883.
  5-Fluoromuconolactone <=> 2-Maleylacetate. 5-Fluoromuconolactone + H2O <=> 2-Maleylacetate + Hydrofluoric acid (R08120, EC 3.1.1.45). Catalysed by carboxymethylenebutenolidase: PHZ_c0272, PHZ_c2866, PHZ_c2867, ysgA.
  4-Fluoromuconolactone <=> 2-Maleylacetate. 4-Fluoromuconolactone + H2O <=> 2-Maleylacetate + Hydrofluoric acid (R08121, EC 3.1.1.45). Catalysed by carboxymethylenebutenolidase: PHZ_c0272, PHZ_c2866, PHZ_c2867, ysgA.
  2,3,5-Trichlorodienelactone <=> 2,3,5-Trichloromaleylacetate. 2,3,5-Trichlorodienelactone + H2O <=> 2,3,5-Trichloromaleylacetate (R09136, EC 3.1.1.45). Catalysed by carboxymethylenebutenolidase: PHZ_c0272, PHZ_c2866, PHZ_c2867, ysgA.
  3-Chloro-2-methyldienelactone <=> 3-Chloro-2-methylmaleylacetate. 3-Chloro-2-methyldienelactone + H2O <=> 3-Chloro-2-methylmaleylacetate (R09220, EC 3.1.1.45). Catalysed by carboxymethylenebutenolidase: PHZ_c0272, PHZ_c2866, PHZ_c2867, ysgA.
  2-Chloro-5-methyl-cis-dienelactone <=> 2-Chloro-5-methylmaleylacetate. 2-Chloro-5-methyl-cis-dienelactone + H2O <=> 2-Chloro-5-methylmaleylacetate (R09222, EC 3.1.1.45). Catalysed by carboxymethylenebutenolidase: PHZ_c0272, PHZ_c2866, PHZ_c2867, ysgA.
  (S)-Limonene <=> (4S)-Limonene-1,2-epoxide. (S)-Limonene + NADH + H+ + Oxygen <=> (4S)-Limonene-1,2-epoxide + NAD+ + H2O (R09385, EC 1.14.13.107). Catalysed by limonene 1,2-monooxygenase: PHZ_c1133.
  (4S)-Limonene-1,2-epoxide <=> (1R,2R,4S)-Limonene-1,2-diol. (4S)-Limonene-1,2-epoxide + H2O <=> (1R,2R,4S)-Limonene-1,2-diol (R09387, EC 3.3.2.8). Catalysed by limonene-1,2-epoxide hydrolase: PHZ_c0728.
  (S)-Limonene <=> (4S)-Limonene-1,2-epoxide. (S)-Limonene + NADPH + Oxygen + H+ <=> (4S)-Limonene-1,2-epoxide + NADP+ + H2O (R09389, EC 1.14.13.107). Catalysed by limonene 1,2-monooxygenase: PHZ_c1133.
  (R)-Limonene <=> Limonene-1,2-epoxide. (R)-Limonene + NADPH + Oxygen + H+ <=> Limonene-1,2-epoxide + NADP+ + H2O (R09393, EC 1.14.13.107). Catalysed by limonene 1,2-monooxygenase: PHZ_c1133.
  Links beta-Citronellol and (R)-(+)-Citronellal. beta-Citronellol + NAD+ <=> (R)-(+)-Citronellal + NADH + H+ (R10125, EC 1.1.1.-). Catalysed by citronellol/citronellal dehydrogenase: PHZ_c2883.
  Links (-)-Citronellol and (S)-(-)-Citronellal. (-)-Citronellol + NAD+ <=> (S)-(-)-Citronellal + NADH + H+ (R10126, EC 1.1.1.-). Catalysed by citronellol/citronellal dehydrogenase: PHZ_c2883.
  Methanesulfonic acid <=> Sulfite. Methanesulfonic acid + Reduced FMN + Oxygen <=> FMN + Sulfite + H2O + Formaldehyde (R10206, EC 1.14.14.34, 1.14.14.5). Catalysed by FMN reductase: PHZ_c3297.

## Other genes on the map
  PHZ_c1616: alpha-methylacyl-CoA racemase [K01796; EC 5.1.99.4]
  kduI (PHZ_c2451): 4-deoxy-L-threo-5-hexosulose-uronate ketol-isomerase [K01815; EC 5.3.1.17]
  PHZ_c0215: ferredoxin, 2Fe-2S [K04755]

## Modules complete in this genome
  Ectoine biosynthesis, aspartate => ectoine (M00033)
  Pentose phosphate pathway (Pentose phosphate cycle) (M00004)
  Pentose phosphate pathway, oxidative phase, glucose-6P => ribulose-5P (M00006)
  Pentose phosphate pathway, non-oxidative phase, fructose-6P => ribose-5P (M00007)
  Entner-Doudoroff pathway, glucose-6P => glyceraldehyde-3P + pyruvate (M00008)
  Assimilatory nitrate reduction, nitrate => ammonia (M00531)
  Phosphate acetyltransferase-acetate kinase pathway, acetyl-CoA => acetate (M00579)
  CAM (Crassulacean acid metabolism), dark (M00168)
  CAM (Crassulacean acid metabolism), light (M00169)
